One subsystem of SRR9206127.asm1 (Gibbons-Lab/2021_microbiome_course_data), a genome-scale metabolic model of an organism or community that the file does not name: 11 reactions and 3 genes.
The model file names no subsystems; reactions are grouped by the subsystem or pathway that their identifiers have in BiGG, VMH, KEGG or MetaCyc, so a group may be only a fragment of its pathway.

- H+ + 2 NADPH + 2 4 6 Trinitrotoluene => 4 Hydroxylamino 2 6 dinitrotoluene + H2O + 2 NADP+ in the cytosol. TNT nitroreductase 4 Hydroxylamino 2 6 dinitrotoluene, encoded by k141_59_116.
- 4 Hydroxylamino 2 6 dinitrotoluene + 2 4 6 trinitrotoluene Meisenheimer dihydride complex => N N bis 3 5 dinitrotolyl amine + H2O + Nitrite in the cytosol. 2 4 6 dinitrotoluene meisenheimer dihydrideTNT derived hydroxylamines condensation, spontaneous (no gene).
- N N bis 3 5 dinitrotolyl amine [cytosol] + H+ [periplasm] => N N bis 3 5 dinitrotolyl amine [extracellular space] + H+ [cytosol]. N N bis 3 5 dinitrotolyl  amine extrusion pump, encoded by k141_49_47 and k141_63_71.
- H+ + 2 NADH + 2 4 6 Trinitrotoluene => 4 Hydroxylamino 2 6 dinitrotoluene + H2O + 2 NAD+ in the cytosol. TNT nitroreductase 4 Hydroxylamino 2 6 dinitrotoluene, encoded by k141_59_116.
- H+ + 2 NADPH + 2 4 6 Trinitrotoluene => 2 Hydroxylamino 4 6 dinitrotoluene + H2O + 2 NADP+ in the cytosol. TNT nitroreductase 2 Hydroxylamino 4 6 dinitrotoluene, encoded by k141_59_116.
- 2 Hydroxylamino 4 6 dinitrotoluene + 2 4 6 trinitrotoluene Meisenheimer dihydride complex => N 2 methyl 3 5 dinitrophenyl 4 methyl 3 5 dinitroaniline + H2O + Nitrite in the cytosol. 2 4 6 dinitrotoluene meisenheimer dihydrideTNT derived hydroxylamines condensation, spontaneous (no gene).
- N 2 methyl 3 5 dinitrophenyl 4 methyl 3 5 dinitroaniline [cytosol] + H+ [periplasm] => N 2 methyl 3 5 dinitrophenyl 4 methyl 3 5 dinitroaniline [extracellular space] + H+ [cytosol]. N  2 methyl 3 5 dinitrophenyl  4 methyl 3 5 dinitroaniline extrusion pump, encoded by k141_49_47 and k141_63_71.
- H+ + 2 NADH + 2 4 6 Trinitrotoluene => 2 Hydroxylamino 4 6 dinitrotoluene + H2O + 2 NAD+ in the cytosol. TNT nitroreductase 2 Hydroxylamino 4 6 dinitrotoluene, encoded by k141_59_116.
- H+ + NADPH + 2 2 4 6 Trinitrotoluene => NADP+ + 2 2 4 6 Trinitrotoluene Meisenheimer monohydride complex in the cytosol. TNT nitroreductase Meisenheimer monohydride complex forming, no gene assigned.
- H+ + NADPH + 2 2 4 6 Trinitrotoluene Meisenheimer monohydride complex => NADP+ + 2 2 4 6 trinitrotoluene Meisenheimer dihydride complex in the cytosol. TNT nitroreductase Meisenheimer dihydride complex forming, no gene assigned.
- H+ [periplasm] + 2 4 6 Trinitrotoluene [cytosol] => H+ [cytosol] + 2 4 6 Trinitrotoluene [extracellular space]. 2 4 6 trinitrotoluene extrusion pump, encoded by k141_49_47 and k141_63_71.

Subsystem: Xenobiotic tolerance